Cofactor and Prosthetic Group Biosynthesis in Phascolarctobacterium succinatutens YIT 12067
Subsystem of Phascolarctobacterium succinatutens YIT 12067 (petemeng/metagenomics-best-practices), a genome-scale metabolic model of Phascolarctobacterium succinatutens YIT 12067. It holds 70 reactions and 74 genes.
The model file names no subsystems; reactions are grouped by the subsystem or pathway that their identifiers have in BiGG, VMH, KEGG or MetaCyc, so a group may be only a fragment of its pathway.

1. acyl-carrier protein synthase (ACPS1), EC 2.7.8.7
   apoprotein + CoA -> acyl carrier protein + H+ + adenosine 3,5-bismonophosphate(4-)  (cytosol)
   Genes: 626939.3.peg.1201

2. 4-amino-4-deoxychorismate synthase (ADCS), EC 2.6.1.85
   chorismate + L-glutamine -> 4-amino-4-deoxychorismate + L-glutamate  (cytosol)
   Genes: 626939.3.1698_21.peg

3. dihydrofolate synthase (DHFS), EC 6.3.2.12
   ATP + Dihydropteroate + L-glutamate -> ADP + 7,8-Dihydrofolate + H+ + phosphate  (cytosol)
   Genes: 626939.3.354_11_19.peg

4. Dihydrofolate Reductase (DHFR), EC 1.5.1.3
   7,8-Dihydrofolate + H+ + NADPH <-> NADP+ + 5,6,7,8-Tetrahydrofolate  (cytosol)
   Genes: 626939.3.672_16.peg

5. Glutamyl-tRNA synthetase (GLUTRS), EC 6.1.1.17
   ATP + L-glutamate + tRNA (Glu) -> AMP + L-Glutamyl-tRNA(Glu) + Diphosphate  (cytosol)
   Genes: 626939.3.peg.764 and 626939.3.peg.964

6. glutamyl-tRNA reductase (GLUTRR), EC 1.2.1.70
   L-Glutamyl-tRNA(Glu) + H+ + NADPH -> L-Glutamate 1-semialdehyde + NADP+ + tRNA (Glu)  (cytosol)
   Genes: 626939.3.peg.1305

7. glutamate-1-semialdehyde aminotransferase (G1SAT), EC 5.4.3.8
   L-Glutamate 1-semialdehyde <-> 5-Amino-4-oxopentanoate  (cytosol)
   Genes: 626939.3.peg.1309

8. Porphobilinogen Synthase (PPBNGS), EC 4.2.1.24
   2 5-Amino-4-oxopentanoate -> 2 H2O + H+ + Porphobilinogen  (cytosol)
   Genes: 626939.3.peg.1308

9. Hydroxymethylbilane Synthase (HMBS), EC 2.5.1.61, 4.3.1.8
   H2O + 4 Porphobilinogen -> Hydroxymethylbilane + 4 Ammonium  (cytosol)
   Genes: 626939.3.peg.1306

10. Uroporphyrinogen-Iii Synthase (UPP3S), EC 4.2.1.75
   Hydroxymethylbilane -> H2O + Uroporphyrinogen III  (cytosol)
   Genes: 626939.3.peg.1307

11. uroporphyrinogen methyltransferase (UPP3MT), EC 2.1.1.107
   2 S-Adenosyl-L-methionine + Uroporphyrinogen III -> 2 S-Adenosyl-L-homocysteine + dihydrosirohydrochlorin + H+  (cytosol)
   Genes: 626939.3.peg.1307

12. sirohydrochlorin dehydrogenase (NAD) (SHCHD2), EC 1.3.1.76, 2.1.1.107
   dihydrosirohydrochlorin + NAD+ -> H+ + NADH + sirohydrochlorin  (cytosol)
   Genes: 626939.3.1307_2.peg

13. O-Phospho-4-hydroxy-L-threonine:2-oxoglutarate aminotransferase (OHPBAT), EC 2.6.1.52
   L-glutamate + 2-Oxo-3-hydroxy-4-phosphobutanoate <-> 2-Oxoglutarate + O-Phospho-4-hydroxy-L-threonine  (cytosol)
   Genes: 626939.3.1117.peg

14. 4-Hydroxy-L-threonine synthase (4HTHRS), EC 4.2.3.1
   H2O + O-Phospho-4-hydroxy-L-threonine -> 4-Hydroxy-L-threonine + phosphate  (cytosol)
   Genes: 626939.3.peg.1617

15. adenosylcobyric acid synthase (glutamine-hydrolysing) (ADCYRS), EC 6.3.5.10
   Adenosyl cobyrinate diamide + 4 ATP + 4 L-glutamine + 4 H2O -> adenosyl-cobyric acid + 4 ADP + 4 L-glutamate + 4 H+ + 4 phosphate  (cytosol)
   Genes: 626939.3.204.peg

16. 4-amino-2-methyl-5-phosphomethylpyrimidine synthetase (AMPMS2)
   5-amino-1-(5-phospho-D-ribosyl)imidazole + H2O + NAD+ -> 4-Amino-2-methyl-5-phosphomethylpyrimidine + 2 Formate + 3 H+ + NADH  (cytosol)
   Genes: 626939.3.peg.1118

17. phosphomethylpyrimidine kinase (PMPK), EC 2.7.4.7
   4-Amino-2-methyl-5-phosphomethylpyrimidine + ATP -> 2-Methyl-4-amino-5-hydroxymethylpyrimidine diphosphate + ADP  (cytosol)
   Genes: 626939.3.175_18.peg or 626939.3.407_18.peg

18. thiamine-phosphate diphosphorylase (TMPPP), EC 2.5.1.3
   2-Methyl-4-amino-5-hydroxymethylpyrimidine diphosphate + 4-Methyl-5-(2-phosphoethyl)-thiazole + H+ -> Diphosphate + Thiamin monophosphate  (cytosol)
   Genes: 626939.3.peg.177

19. Aspartate 1-Decarboxylase (ASP1DC), EC 4.1.1.11, 4.1.1.15
   L-aspartate + H+ -> beta-alanine + CO2  (cytosol)
   Genes: 626939.3.1344.peg

20. pantothenate synthase (PANTS), EC 6.3.2.1
   beta-alanine + ATP + (R)-Pantoate -> AMP + H+ + (R)-Pantothenate + Diphosphate  (cytosol)
   Genes: 626939.3.1343.peg

21. Pantothenate Kinase (PNTK), EC 2.7.1.33
   ATP + (R)-Pantothenate -> D-4-Phosphopantothenate + ADP + H+  (cytosol)
   Genes: 626939.3.1103_9.peg

22. L-aspartate oxidase (ASPO6), EC 1.4.3.16
   L-aspartate + O2 -> Hydrogen peroxide + H+ + Iminoaspartate  (cytosol)
   Genes: 626939.3.1139.peg

23. Cobinamide adenyltransferase (CBIAT), EC 2.5.1.17
   ATP + Cobinamide + H+ <-> Adenosyl cobinamide + triphosphate(5-)  (cytosol)
   Genes: 626939.3.peg.1277 or 626939.3.peg.1398 or 626939.3.peg.203

24. Adenosyl cobinamide kinase (ADOCBIK), EC 2.7.1.156
   Adenosyl cobinamide + ATP -> Adenosyl cobinamide phosphate + ADP + H+  (cytosol)
   Genes: 626939.3.peg.684

25. Adenosyl cobinamide phosphate guanyltransferase (ACBIPGT), EC 2.7.1.156
   Adenosyl cobinamide phosphate + GTP + H+ -> Adenosine-GDP-cobinamide + Diphosphate  (cytosol)
   Genes: 626939.3.684_35.peg

26. Adenosylcobalamin 5-phosphate synthase (ADOCBLS), EC 3.1.3.73
   Adenosine-GDP-cobinamide + N1-(alpha-D-ribosyl)-5,6-dimethylbenzimidazole -> Adenosylcobalamin + GMP + H+  (cytosol)
   Genes: 626939.3.682_37.peg

27. cob(I)alamin adenosyltransferase (CBLAT), EC 2.5.1.17
   ATP + Cob(I)alamin + H+ <-> Adenosylcobalamin + triphosphate(5-)  (cytosol)
   Genes: 626939.3.peg.1277 or 626939.3.peg.1398 or 626939.3.peg.203

28. 6-carboxyhexanoate-CoA ligase (CHCOAL), EC 6.2.1.14
   ATP + CoA + Pimelate -> AMP + Pimeloyl-CoA + Diphosphate  (cytosol)

29. 8-amino-7-oxononanoate synthase (AOXSr), EC 2.3.1.47
   L-alanine + H+ + Pimeloyl-CoA <-> 8-Amino-7-oxononanoate + CO2 + CoA  (cytosol)

30. adenosylmethionine-8-amino-7-oxononanoate transaminase (AMAOTr), EC 2.6.1.62
   8-Amino-7-oxononanoate + S-Adenosyl-L-methionine <-> S-Adenosyl-4-methylthio-2-oxobutanoate + 7,8-Diaminononanoate  (cytosol)
   Genes: 626939.3.1338.peg

31. dethiobiotin synthase (DBTS), EC 6.3.3.3
   ATP + CO2 + 7,8-Diaminononanoate -> ADP + Dethiobiotin + 3 H+ + phosphate  (cytosol)
   Genes: 626939.3.1339.peg

32. Biotin synthase (BTS4), EC 2.8.1.6
   S-Adenosyl-L-methionine + Dethiobiotin + Sulfur -> Biotin + 5-Deoxyadenosine + H+ + L-methionine  (cytosol)
   Genes: 626939.3.1215.peg or 626939.3.148.peg

33. precorrin-3B C17-methyltransferase (CPC3MT), EC 2.1.1.131
   S-Adenosyl-L-methionine + cobalt-precorrin 3 -> S-Adenosyl-L-homocysteine + cobalt-precorrin 4  (cytosol)
   Genes: 626939.3.211_9.peg or 626939.3.212_7.peg

34. precorrin-6A reductase (CPC6R), EC 1.3.1.54
   cobalt-precorrin 6 + H+ + NADPH -> cobalt-dihydro-precorrin 6 + NADP+  (cytosol)
   Genes: 626939.3.210_16.peg

35. Coproporphyrinogen Oxidase (O2 Required) (CPPPGO), EC 1.3.3.3
   Coproporphyrinogen III + 2 H+ + O2 -> 2 CO2 + 2 H2O + Protoporphyrinogen IX  (cytosol)
   Genes: 626939.3.peg.666

36. 3,4-Dihydroxy-2-butanone-4-phosphate synthase (DB4PS), EC 4.1.99.12
   D-ribulose 5-phosphate(2-) -> 3,4-dihydroxy-2-butanone 4-phosphate + Formate + H+  (cytosol)
   Genes: 626939.3.691_6.peg

37. riboflavin synthase (RBFSa), EC 2.5.1.9
   4-(1-D-Ribitylamino)-5-aminouracil + 3,4-dihydroxy-2-butanone 4-phosphate -> 6,7-Dimethyl-8-(1-D-ribityl)lumazine + 2 H2O + phosphate  (cytosol)
   Genes: 626939.3.690_8.peg

38. riboflavin synthase (RBFSb), EC 2.5.1.9
   2 6,7-Dimethyl-8-(1-D-ribityl)lumazine -> 4-(1-D-Ribitylamino)-5-aminouracil + Riboflavin  (cytosol)
   Genes: 626939.3.692_10.peg

39. Riboflavin Kinase (RBFK), EC 2.7.1.26
   ATP + Riboflavin -> ADP + FMN + H+  (cytosol)
   Genes: 626939.3.792_17_19.peg

40. FMN Adenylyltransferase (FMNAT), EC 2.7.7.2
   ATP + FMN + H+ -> FAD + Diphosphate  (cytosol)
   Genes: 626939.3.792_17_19.peg

41. diaminohydroxyphosphoribosylaminopryrimidine deaminase (25drapp) (DHPPDA2), EC 3.5.4.26
   2,5-Diamino-6-(ribosylamino)-4-(3H)-pyrimidinone 5-phosphate + H2O + H+ -> 5-Amino-6-(5-phosphoribosylamino)uracil + Ammonium  (cytosol)
   Genes: 626939.3.693_2_5.peg

42. 5-amino-6-(5-phosphoribosylamino)uracil reductase (APRAUR), EC 1.1.1.193
   5-Amino-6-(5-phosphoribosylamino)uracil + H+ + NADPH -> 5-Amino-6-(5-phosphoribitylamino)uracil + NADP+  (cytosol)
   Genes: 626939.3.693_2_5.peg

43. pyrimidine phosphatase (PMDPHT), EC 3.1.3.-
   5-Amino-6-(5-phosphoribitylamino)uracil + H2O -> 4-(1-D-Ribitylamino)-5-aminouracil + phosphate  (cytosol)

44. Dephospho Coenzyme A Kinase (DPCOAK), EC 2.7.1.24
   ATP + Dephospho-CoA -> ADP + CoA + H+  (cytosol)
   Genes: 626939.3.1109_12.peg

45. 1-deoxy-D-xylulose 5-phosphate synthase (DXPS), EC 4.1.3.37
   Glyceraldehyde 3-phosphate + H+ + Pyruvate -> CO2 + 1-deoxy-D-xylulose 5-phosphate  (cytosol)
   Genes: 626939.3.567.peg

46. thiazole phosphate synthesis (THZPSN)
   ATP + L-cysteine + 1-deoxy-D-xylulose 5-phosphate + L-tyrosine -> 4-Hydroxy-benzyl alcohol + 4-Methyl-5-(2-phosphoethyl)-thiazole + L-alanine + AMP + CO2 + H2O + H+ + Diphosphate  (cytosol)
   Genes: 626939.3.peg.1313 and 626939.3.peg.1500 and 626939.3.peg.34 and 626939.3.peg.35 and 626939.3.peg.36 and 626939.3.peg.37 and 626939.3.peg.440

47. Erythrose 4-phosphate dehydrogenase (E4PD), EC 1.2.1.72
   D-Erythrose 4-phosphate + H2O + NAD+ <-> 4-Phospho-D-erythronate + 2 H+ + NADH  (cytosol)
   Genes: 626939.3.1322.peg

48. Erythronate 4-phosphate (4per) dehydrogenase (PERD), EC 1.1.1.290
   4-Phospho-D-erythronate + NAD+ <-> H+ + NADH + 2-Oxo-3-hydroxy-4-phosphobutanoate  (cytosol)
   Genes: 626939.3.1116_4.peg or 626939.3.1436_4.peg

49. GTP Cyclohydrolase I (GTPCI), EC 3.5.4.16
   GTP + H2O -> 7,8-dihydroneopterin 3-triphosphate(4-) + Formate + H+  (cytosol)
   Genes: 626939.3.673_2.peg

50. Dihydroneopterin triphosphate pyrophosphatase (DNTPPA), EC 3.6.1.-
   7,8-dihydroneopterin 3-triphosphate(4-) + H2O -> Dihydroneopterin monophosphate + H+ + Diphosphate  (cytosol)

51. Dihydroneopterin monophosphate dephosphorylase (DNMPPA), EC 3.6.1.-
   Dihydroneopterin monophosphate + H2O -> Dihydroneopterin + phosphate  (cytosol)

52. GTP diphosphokinase (GTPDPK), EC 2.7.6.5
   ATP + GTP -> AMP + Guanosine 3-diphosphate 5-triphosphate + H+  (cytosol)
   Genes: 626939.3.peg.1732

53. hydroxyethylthiazole kinase (HETZK), EC 2.7.1.50
   4-Methyl-5-(2-hydroxyethyl)-thiazole + ATP -> 4-Methyl-5-(2-phosphoethyl)-thiazole + ADP + H+  (cytosol)
   Genes: 626939.3.peg.176

54. hydroxymethylpyrimidine kinase (ATP) (HMPK1), EC 2.7.1.49
   4-Amino-5-hydroxymethyl-2-methylpyrimidine + ATP -> 4-Amino-2-methyl-5-phosphomethylpyrimidine + ADP + H+  (cytosol)
   Genes: 626939.3.peg.175 or 626939.3.peg.407

55. Isopentenyl-Diphosphate D-Isomerase (IPDDI), EC 5.3.3.2
   Isopentenyl diphosphate <-> Dimethylallyl diphosphate  (cytosol)
   Genes: 626939.3.peg.1279

56. Dimethylallyltranstransferase (DMATT), EC 2.5.1.1
   Dimethylallyl diphosphate + Isopentenyl diphosphate -> Geranyl diphosphate + Diphosphate  (cytosol)
   Genes: 626939.3.peg.568

57. Geranyltranstransferase (GRTT), EC 2.5.1.10
   Geranyl diphosphate + Isopentenyl diphosphate -> Farnesyl diphosphate + Diphosphate  (cytosol)
   Genes: 626939.3.peg.568

58. Undecaprenyl diphosphate synthase (UDCPDPS), EC 2.5.1.31
   Farnesyl diphosphate + 8 Isopentenyl diphosphate -> 8 Diphosphate + Undecaprenyl diphosphate  (cytosol)

59. 2-C-methyl-D-erythritol 4-phosphate cytidylyltransferase (MEPCT), EC 2.7.7.60
   2-C-methyl-D-erythritol 4-phosphate + CTP + H+ -> 4-(cytidine 5-diphospho)-2-C-methyl-D-erythritol + Diphosphate  (cytosol)
   Genes: 626939.3.peg.962

60. 4-(cytidine 5-diphospho)-2-C-methyl-D-erythritol kinase (CDPMEK), EC 2.7.1.148
   4-(cytidine 5-diphospho)-2-C-methyl-D-erythritol + ATP -> 2-phospho-4-(cytidine 5-diphospho)-2-C-methyl-D-erythritol + ADP + H+  (cytosol)
   Genes: 626939.3.peg.493

61. 2-C-methyl-D-erythritol 2,4-cyclodiphosphate synthase (MECDPS), EC 4.6.1.12
   2-phospho-4-(cytidine 5-diphospho)-2-C-methyl-D-erythritol -> 2-C-methyl-D-erythritol 2,4-cyclodiphosphate + CMP  (cytosol)
   Genes: 626939.3.peg.963

62. 2C-methyl-D-erythritol 2,4 cyclodiphosphate dehydratase (MECDPDH2), EC 1.17.7.1
   2-C-methyl-D-erythritol 2,4-cyclodiphosphate + NADH -> 1-hydroxy-2-methyl-2-(E)-butenyl 4-diphosphate + H2O + NAD+  (cytosol)
   Genes: 626939.3.peg.1755

63. 3-methyl-2-oxobutanoate hydroxymethyltransferase (MOHMT), EC 2.1.2.11
   3-methyl-2-oxobutanoate + H2O + 5,10-Methylenetetrahydrofolate -> 2-Dehydropantoate + 5,6,7,8-Tetrahydrofolate  (cytosol)
   Genes: 626939.3.1342.peg

64. 2-dehydropantoate 2-reductase (DPR), EC 1.1.1.169
   2-Dehydropantoate + H+ + NADPH -> NADP+ + (R)-Pantoate  (cytosol)
   Genes: 626939.3.174.peg

65. NAD Kinase (NADK), EC 2.7.1.23
   ATP + NAD+ -> ADP + H+ + NADP+  (cytosol)
   Genes: 626939.3.peg.565

66. NAD synthase (nh3) (NADS1), EC 6.3.1.5, 6.3.5.1
   ATP + Deamino-NAD+ + Ammonium -> AMP + H+ + NAD+ + Diphosphate  (cytosol)
   Genes: 626939.3.1619.peg

67. nicotinamidase (NNAM), EC 3.5.1.19
   H2O + Nicotinamide -> Nicotinate + Ammonium  (cytosol)
   Genes: 626939.3.peg.42

68. Nicotinate-nucleotide dimethylbenzimidazole phosphoribosyltransferase (NNDMBRT), EC 2.4.2.21
   5,6-Dimethylbenzimidazole + Nicotinate D-ribonucleotide -> N1-(5-Phospho-alpha-D-ribosyl)-5,6-dimethylbenzimidazole + H+ + Nicotinate  (cytosol)
   Genes: 626939.3.peg.681 and 626939.3.peg.683

69. alpha-ribazole 5-phosphate phosphatase (RZ5PP), EC 3.1.3.-
   N1-(5-Phospho-alpha-D-ribosyl)-5,6-dimethylbenzimidazole + H2O -> phosphate + N1-(alpha-D-ribosyl)-5,6-dimethylbenzimidazole  (cytosol)
   Genes: 626939.3.peg.680

70. Phosphopantothenoylcysteine Decarboxylase (PPCDC), EC 4.1.1.36
   N-((R)-4-Phosphopantothenoyl)-L-cysteine + H+ -> CO2 + Pantetheine 4-phosphate  (cytosol)
   Genes: 626939.3.1640.peg